One subsystem of SRR9219825.asm1 (Gibbons-Lab/2021_microbiome_course_data), a genome-scale metabolic model of an organism or community that the file does not name: 6 reactions.
The model file names no subsystems; reactions are grouped by the subsystem or pathway that their identifiers have in BiGG, VMH, KEGG or MetaCyc, so a group may be only a fragment of its pathway.

reaction | equation | compartment | EC | gene rule | PMID
Acetamide transport, extracellular | Acetamide [extracellular space] → Acetamide [cytosol] | several | - | - | -
Release of biotin across the basolatral membrane | Biotin [cytosol] ⇌ Biotin [extracellular space] | several | - | - | -
DHPt | 4,5-dihydroxy-2,3-pentanedione [cytosol] → 4,5-dihydroxy-2,3-pentanedione [extracellular space] | several | - | - | -
IBTOLt | Isobutanol [cytosol] → Isobutanol [extracellular space] | several | - | - | -
Transport of (R)-Pantothenate | (R)-Pantothenate [extracellular space] ⇌ (R)-Pantothenate [cytosol] | several | - | - | -
Thiamine transprot (passive - red blood cell) | Thiamin [extracellular space] ⇌ Thiamin [cytosol] | several | - | - | -

Subsystem: Transport of unknown mechanism